Pathway: Phenylalanine, tyrosine and tryptophan biosynthesis - Streptococcus suis 05ZYH33 (serotype 2)
KEGG pathway ssu00400
Organism: Streptococcus suis 05ZYH33 (serotype 2) (Prokaryotes > Bacteria > Bacilli > Streptococcus)
Genes are placed on KEGG's reference pathway by orthology. The organism may not use every step.
Class: Metabolism > Amino acid metabolism

## Shikimate pathway, phosphoenolpyruvate + erythrose-4P => chorismate (module M00022, partly present)
Step 1: Phosphoenolpyruvate + D-Erythrose 4-phosphate => 2-Dehydro-3-deoxy-D-arabino-heptonate 7-phosphate. Phosphoenolpyruvate + D-Erythrose 4-phosphate + H2O <=> 2-Dehydro-3-deoxy-D-arabino-heptonate 7-phosphate + Orthophosphate (R01826, EC 2.5.1.54). Catalysed by 3-deoxy-7-phosphoheptulonate synthase: SSU05_1249, SSU05_1250.
Step 2: 2-Dehydro-3-deoxy-D-arabino-heptonate 7-phosphate => 3-Dehydroquinate. 2-Dehydro-3-deoxy-D-arabino-heptonate 7-phosphate <=> 3-Dehydroquinate + Orthophosphate (R03083, EC 4.2.3.4). Catalysed by 3-dehydroquinate synthase: SSU05_1252.
Step 3: 3-Dehydroquinate <=> 3-Dehydroshikimate. 3-Dehydroquinate <=> 3-Dehydroshikimate + H2O (R03084, EC 4.2.1.10). Catalysed by 3-dehydroquinate dehydratase I: SSU05_1263.
Step 4: 3-Dehydroshikimate <=> Shikimate. Reaction R02413. No gene is listed for this step.
Step 5: Shikimate => Shikimate 3-phosphate. ATP + Shikimate <=> ADP + Shikimate 3-phosphate (R02412, EC 2.7.1.71). Catalysed by shikimate kinase: SSU05_0599.
Step 6: Shikimate 3-phosphate <=> 5-O-(1-Carboxyvinyl)-3-phosphoshikimate. Phosphoenolpyruvate + Shikimate 3-phosphate <=> Orthophosphate + 5-O-(1-Carboxyvinyl)-3-phosphoshikimate (R03460, EC 2.5.1.19). Catalysed by 3-phosphoshikimate 1-carboxyvinyltransferase: SSU05_0597.
Step 7: 5-O-(1-Carboxyvinyl)-3-phosphoshikimate => Chorismate. 5-O-(1-Carboxyvinyl)-3-phosphoshikimate <=> Chorismate + Orthophosphate (R01714, EC 4.2.3.5). Catalysed by chorismate synthase: SSU05_1262.

## Phenylalanine biosynthesis, chorismate => phenylpyruvate => phenylalanine (module M00024, partly present)
Step 1: Chorismate <=> Prephenate (R01715, EC 5.4.99.5). Catalysed by chorismate mutase: SSU05_1536.
Step 2: Prephenate => Phenylpyruvate. Prephenate <=> Phenylpyruvate + H2O + CO2 (R01373, EC 4.2.1.51). Catalysed by prephenate dehydratase: SSU05_0601.
Step 3: Phenylpyruvate <=> L-Phenylalanine. L-Phenylalanine + 2-Oxoglutarate <=> Phenylpyruvate + L-Glutamate (R00694, EC 2.6.1.9). Catalysed by histidinol-phosphate aminotransferase: SSU05_0821.

## Tyrosine biosynthesis, chorismate => HPP => tyrosine (module M00025, partly present)
Step 1: Chorismate <=> Prephenate. Reaction R01715 (SSU05_1536), as in step 1 of module M00024.
Step 2: Prephenate <=> 3-(4-Hydroxyphenyl)pyruvate. Prephenate + NAD+ <=> 3-(4-Hydroxyphenyl)pyruvate + CO2 + NADH + H+ (R01728, EC 1.3.1.12). Catalysed by prephenate dehydrogenase: SSU05_1261.
Step 3: 3-(4-Hydroxyphenyl)pyruvate <=> L-Tyrosine. L-Tyrosine + 2-Oxoglutarate <=> 3-(4-Hydroxyphenyl)pyruvate + L-Glutamate (R00734, EC 2.6.1.9). Catalysed by histidinol-phosphate aminotransferase: SSU05_0821.

## Further reactions
* L-Arogenate => L-Phenylalanine. L-Arogenate <=> L-Phenylalanine + H2O + CO2 (R00691, EC 4.2.1.51). Catalysed by prephenate dehydratase: SSU05_0601.

## Compounds on the reference map, across all species
Phosphoenolpyruvate; L-Tryptophan; L-Phenylalanine; L-Tyrosine; Anthranilate; 5-Phospho-alpha-D-ribose 1-diphosphate; Phenylpyruvate; 3,4-Dihydroxybenzoate; Chorismate; Prephenate; D-Erythrose 4-phosphate; Quinate; D-Fructose 1,6-bisphosphate; L-Aspartate 4-semialdehyde; Indole; Shikimate; 3-Hydroxybenzoate; L-Arogenate; 3-Dehydroquinate; D-Fructose 1-phosphate; 3-(4-Hydroxyphenyl)pyruvate; 5-O-(1-Carboxyvinyl)-3-phosphoshikimate; 1-(2-Carboxyphenylamino)-1-deoxy-D-ribulose 5-phosphate; 3-Dehydroshikimate; Shikimate 3-phosphate; Indoleglycerol phosphate; N-(5-Phospho-D-ribosyl)anthranilate; 2-Dehydro-3-deoxy-D-arabino-heptonate 7-phosphate; 6-Deoxy-5-ketofructose 1-phosphate; 2-Amino-3,7-dideoxy-D-threo-hept-6-ulosonic acid; L-Homophenylalanine; 2-Oxo-4-phenylbutyric acid; 2-Benzylmalic acid; 3-Benzylmalic acid; (4R,5R)-4,5-Dihydroxycyclohexa-1(6),2-diene-1-carboxylate

## Related pathways
* Glycolysis / Gluconeogenesis; Pentose phosphate pathway; Ubiquinone and other terpenoid-quinone biosynthesis; Tyrosine metabolism; Phenylalanine metabolism; Benzoate degradation; Tryptophan metabolism; Carbon fixation by Calvin cycle; Folate biosynthesis
